Lactobacillus iners LEAF 2053A-b (Tjmoutinho/Lactobacillus), a genome-scale metabolic model of Lactobacillus iners: subsystems with one or two reactions
The model file names no subsystems; reactions are grouped by the subsystem or pathway that their identifiers have in BiGG, VMH, KEGG or MetaCyc, so a group may be only a fragment of its pathway.

Methane metabolism
- ATP + D-fructose-6-phosphate <=> ADP + H+ + D-fructose-1,6-bisphosphate in the cytosol. ATP:D-fructose-6-phosphate 1-phosphotransferase (EC 2.7.1.11), encoded by 879301_._3_._peg_._968 or (879301_._3_._peg_._510 or 879301_._3_._peg_._511).
- D-fructose-1,6-bisphosphate <=> Glycerone-phosphate + Glyceraldehyde3-phosphate in the cytosol. D-fructose-1,6-bisphosphate D-glyceraldehyde-3-phosphate-lyase (glycerone-phosphate-forming) (EC 4.1.2.13), encoded by 879301_._3_._peg_._551.

(aminomethyl)phosphonate degradation
- H2O + PPi => 2 Phosphate + H+ in the cytosol. diphosphate phosphohydrolase (EC 3.6.1.1), encoded by 879301_._3_._peg_._1031.

beta-Alanine metabolism
- H2O + N-Acetyl-beta-alanine <=> Acetate + beta-Alanine in the cytosol. N-Acetyl-beta-alanine amidohydrolase (EC 3.5.1.21), encoded by 879301_._3_._peg_._408.

Phosphonate and phosphinate metabolism
- CTP + Ciliatine <=> PPi + H+ + CMPciliatine in the cytosol. CTP:ethanolamine-phosphate cytidylyltransferase (EC 2.7.7.14), encoded by 879301_._3_._peg_._1152.

Taurine and hypotaurine metabolism
- ATP + Acetate <=> ADP + Acetylphosphate in the cytosol. ATP:acetate phosphotransferase (EC 2.7.2.1, 2.7.2.15), encoded by 879301_._3_._peg_._646 or 879301_._3_._peg_._772.
- Phosphate + Acetyl-CoA <=> CoA + Acetylphosphate in the cytosol. acetyl-CoA:phosphate acetyltransferase (EC 2.3.1.8), encoded by 879301_._3_._peg_._761.

Arginine and proline metabolism
- L-Glutamate5-semialdehyde => H2O + H+ + 1-Pyrroline-5-carboxylate in the cytosol. L-glutamate 5-semialdehyde dehydratase (spontaneous), no gene assigned.
- H2O + 4-Guanidinobutanoate <=> Urea + GABA in the cytosol. 4-Guanidinobutanoate amidinohydrolase (EC 3.5.3.7), encoded by 879301_._3_._peg_._744.

pyruvate fermentation to opines
- H2O + NAD + beta-Alanopine <=> NADH + Pyruvate + H+ + beta-Alanine in the cytosol. N-(D-1-carboxyethyl)-beta-alanine:NAD+ oxidoreductase (beta-alanine-forming) (EC 1.5.1.26), encoded by 879301_._3_._peg_._1009.

Phenylalanine metabolism
- NAD + CoA + Acetaldehyde <=> NADH + Acetyl-CoA + H+ in the cytosol. acetaldehyde:NAD+ oxidoreductase (CoA-acetylating) (EC 1.2.1.10), encoded by 879301_._3_._peg_._773.

Fatty Acid Degradation
- 2 Acetyl-CoA <=> CoA + Acetoacetyl-CoA in the cytosol. Acetyl-CoA:acetyl-CoA C-acetyltransferase (EC 2.3.1.9), encoded by 879301_._3_._peg_._613 or 879301_._3_._peg_._613.
- NAD + 1-Alcohol <=> NADH + H+ + RCHO in the cytosol. primary_alcohol:NAD+ oxidoreductase (EC 1.1.1.1, 1.1.1.71), encoded by 879301_._3_._peg_._773.

poly(ribitol phosphate) wall teichoic acid biosynthesis I (B. subtilis)
- UDP-N-acetyl-D-mannosamine + Undecaprenyl diphospho N-acetyl-glucosamine <=> UDP + N-Acetyl-beta-D-mannosaminyl-1,4-N-acetyl-D- glucosaminyldiphosphoundecaprenol in the cytosol. UDP-N-acetyl-D-mannosamine:N-acetyl-beta-D-glucosaminyldiphosphoundecaprenol beta-1,4-N-acetylmannosaminyltransferase (EC 2.4.1.187), encoded by 879301_._3_._peg_._623.

Steroid biosynthesis
- S-Adenosyl-L-methionine + Cycloartenol <=> S-Adenosyl-homocysteine + H+ + 24-Methylenecycloartanol in the cytosol. rxn07312 (EC 2.1.1.41), encoded by 879301_._3_._peg_._1010.
- S-Adenosyl-L-methionine + Zymosterol <=> S-Adenosyl-homocysteine + H+ + Fecosterol in the cytosol. S-Adenosyl-L-methionine:zymosterol C-methyltransferase (EC 2.1.1.41), encoded by 879301_._3_._peg_._1010.

fructan biosynthesis
- 2 Sucrose <=> D-Glucose + 1F-beta-D-Fructosylsucrose in the cytosol. sucrose:sucrose 1'-beta-D-fructosyltransferase (EC 2.4.1.99), encoded by 879301_._3_._peg_._626.

glycerol degradation I
- Glycerol [cytosol] <=> Glycerol [extracellular]. glycerol transport in/out via diffusion reversible, encoded by 879301_._3_._peg_._815.

citrate lyase activation
- ATP + Dephospho-CoA <=> Adenine + 2'-(5''-triphosphoribosyl)-3'-dephospho-CoA in the cytosol. ATP:3'-dephospho-CoA 5-triphosphoribosyltransferase (EC 2.4.2.52, 2.7.8.25), encoded by 879301_._3_._peg_._163.

Clavulanic acid biosynthesis
- L-Arginine + Glyceraldehyde3-phosphate <=> Phosphate + H+ + L-N2-(2-Carboxyethyl)arginine in the cytosol. rxn03762 (EC 2.5.1.66), encoded by 879301_._3_._peg_._816.

Carbon fixation in photosynthetic organisms
- Sedoheptulose 1,7-bisphosphate <=> Glycerone-phosphate + D-Erythrose4-phosphate in the cytosol. Sedoheptulose 1,7-bisphosphate D-glyceraldehyde-3-phosphate-lyase (EC 4.1.2.-, 4.1.2.13), encoded by 879301_._3_._peg_._551.
- Phosphate + D-fructose-6-phosphate => H2O + Acetylphosphate + D-Erythrose4-phosphate in the cytosol. D-fructose-6-phosphate D-erythrose-4-phosphate-lyase (adding phosphate; acetyl-phosphate-forming) (EC 4.1.2.22), encoded by 879301_._3_._peg_._95.

Synthesis and degradation of ketone bodies
- H2O + Acetyl-CoA + Acetoacetyl-CoA => CoA + H+ + HMG-CoA in the cytosol. acetyl-CoA:acetoacetyl-CoA C-acetyltransferase (thioester-hydrolysing, carboxymethyl-forming) (EC 2.3.3.10, 4.1.3.5), encoded by 879301_._3_._peg_._615.

Ether lipid metabolism
- CMP + 2 H+ + Plasmenylethanolamine <=> CDPethanolamine + 1-Alkenyl-2-acylglycerol in the cytosol. rxn07261 (EC 2.7.8.1), encoded by 879301_._3_._peg_._130.
- CDPethanolamine + 1-Alkyl-2-acylglycerol <=> CMP + 2 H+ + 1-Alkyl-2-acylglycerophosphoethanolamine in the cytosol. CDPethanolamine:1-alkyl-2-acylglycerol ethanolaminephosphotransferase (EC 2.7.8.1), encoded by 879301_._3_._peg_._130.

Pyruvate metabolism
- Oxaloacetate + H+ => CO2 + Pyruvate in the cytosol. oxaloacetate carboxy-lyase (pyruvate-forming) (EC 1.1.1.38, 1.1.1.40, 4.1.1.112), encoded by 879301_._3_._peg_._1054.
- 2 Cytochrome c3+ + L-Lactate <=> Pyruvate + 2 H+ + 2 Cytochrome c2+ in the cytosol. (S)-Lactate:ferricytochrome-c 2-oxidoreductase (EC 1.1.2.3), encoded by 879301_._3_._peg_._289 or 879301_._3_._peg_._616.

Lysine degradation
- 2-Oxo-6-aminocaproate => H2O + H+ + delta1-Piperideine-2-carboxylate in the cytosol. 6-Amino-2-oxohexanoate cyclation, no gene assigned.

Butanoate metabolism
- ACTN <=> (S)-Acetoin in the cytosol. (R)-Acetoin racemase (EC 5.1.2.4), encoded by 879301_._3_._peg_._115.

Streptomycin biosynthesis
- ATP + Streptomycin <=> ADP + Streptomycin 6-phosphate in the cytosol. ATP:streptomycin 6-phosphotransferase (EC 2.7.1.72), encoded by 879301_._3_._peg_._510 or 879301_._3_._peg_._511.

rubber biosynthesis
- Isopentenyldiphosphate + Farnesyldiphosphate => PPi + H+ + trans,trans,cis-Geranylgeranyl diphosphate in the cytosol. Farnesyl diphosphate:Isopentenyl diphosphate farnesyl cistransferase (EC 2.5.1.-), encoded by 879301_._3_._peg_._1274.

Nitrogen metabolism
- H2O + NADP + Nitrite <=> NADPH + H+ + Nitrate in the cytosol. nitrite:NADP+ oxidoreductase (EC 1.7.1.2, 1.7.1.3), encoded by 879301_._3_._peg_._660.

sophoraflavanone G biosynthesis
- DMAPP + Leachianone G <=> PPi + H+ + Sophoraflavanone G in the cytosol. dimethylallyl-diphosphate:leachianone-G 2''-dimethylallyltransferase (EC 2.5.1.71), encoded by 879301_._3_._peg_._1122.

Naphthalene degradation
- NAD + (2-Naphthyl)methanol <=> NADH + H+ + 2-Naphthaldehyde in the cytosol. (2-naphthyl)methanol:NAD+ oxidoreductase (EC 1.1.1.1), encoded by 879301_._3_._peg_._773.
- NAD + 1-Naphthalenemethanol <=> NADH + H+ + 1-Naphthaldehyde in the cytosol. 1-hydroxymethylnaphthalene:NAD+ oxidoreductase (EC 1.1.1.1), encoded by 879301_._3_._peg_._773.

glycerol degradation V
- Phosphoenolpyruvate + Glycerone <=> Pyruvate + Glycerone-phosphate in the cytosol. Phosphoenolpyruvate:glycerone phosphotransferase (EC 2.7.1.121), encoded by 879301_._3_._peg_._1244 or 879301_._3_._peg_._1244 or 879301_._3_._peg_._1243 or 879301_._3_._peg_._1242.

heterolactic fermentation
- NAD + 6-Phospho-D-gluconate <=> NADH + CO2 + D-Ribulose5-phosphate in the cytosol. rxn11040 (EC 1.1.1.343, 1.1.1.44), encoded by 879301_._3_._peg_._498.

ATP biosynthesis
- ADP [cytosol] + Phosphate [cytosol] + 4 H+ [extracellular] <=> H2O [cytosol] + ATP [cytosol] + 3 H+ [cytosol]. F(1)-ATPase (EC 3.6.3.14, 7.1.2.2), encoded by 879301_._3_._peg_._155 and 879301_._3_._peg_._156 and 879301_._3_._peg_._157 and 879301_._3_._peg_._158 and 879301_._3_._peg_._159.

D-Alanine metabolism
- L-Alanine <=> D-Alanine in the cytosol. alanine racemase (EC 5.1.1.1), encoded by 879301_._3_._peg_._291 or 879301_._3_._peg_._1216.
- ATP + 2 D-Alanine => ADP + Phosphate + H+ + Ala-Ala in the cytosol. D-AlanineD-Alanine ligase (ADP-forming) (EC 6.3.2.4), no gene assigned.

Lipopolysaccharide biosynthesis
- CTP + KDO => PPi + H+ + CMP-KDO in the cytosol. CTP:3-deoxy-D-manno-octulosonate cytidylyltransferase (EC 2.7.7.38), encoded by 879301_._3_._peg_._1273.

dibenzothiophene desulfurization
- H2O + 2'-Hydroxybiphenyl-2-sulfinate <=> Sulfite + 2-Biphenylol in the cytosol. 2'-hydroxybiphenyl-2-sulfinate sulfohydrolase (EC 3.13.1.3), encoded by 879301_._3_._peg_._852.

Carotenoid biosynthesis
- Violaxanthin <=> Neoxanthin in the cytosol. violaxanthin-neoxanthin isomerase (epoxide-opening) (EC 5.3.99.9), encoded by 879301_._3_._peg_._325 or 879301_._3_._peg_._821 or 879301_._3_._peg_._882.
- 9'-cis-Neoxanthin <=> 9-cis-Violaxanthin in the cytosol. violaxanthin-neoxanthin isomerase (epoxide-opening) (EC 5.3.99.9), encoded by 879301_._3_._peg_._325 or 879301_._3_._peg_._821 or 879301_._3_._peg_._882.

Cyanoamino acid metabolism
- (Z)-Phenylacetaldehyde oxime <=> H2O + Benzyl cyanide in the cytosol. (Z)-phenylacetaldehyde-oxime hydro-lyase (EC 4.99.1.7), encoded by 879301_._3_._peg_._291.

Valine, leucine and isoleucine degradation
- Acetyl-CoA + Propionyl-CoA <=> CoA + 2-Methylacetoacetyl-CoA in the cytosol. acetyl-CoA:propanoyl-CoA 2-C-acetyltransferase (EC 2.3.1.16, 2.3.1.9), encoded by 879301_._3_._peg_._613.
- H2O + NAD + L-Leucine => NADH + NH3 + H+ + 4MOP in the cytosol. L-leucine:NAD+ oxidoreductase(deaminating) (EC 1.4.1.9), no gene assigned.

Phenylalanine, tyrosine and tryptophan biosynthesis
- 5-Dehydroquinate => H2O + 3-Dehydroshikimate in the cytosol. 3-Dehydroquinate hydro-lyase (EC 4.2.1.10), encoded by 879301_._3_._peg_._257.

Metabolism of xenobiotics by cytochrome P450
- NADH + H+ + Chloral hydrate <=> H2O + NAD + Trichloroethanol in the cytosol. Trichloroethanol:NAD+ oxidoreductase (EC 1.1.1.1), encoded by 879301_._3_._peg_._773.

Ascorbate and aldarate metabolism
- Phosphate + H+ + GDP-L-galactose <=> GDP + L-Galactose 1-phosphate in the cytosol. rxn07493 (EC 2.7.7.-, 2.7.7.69), encoded by 879301_._3_._peg_._951.

Glycosphingolipid biosynthesis - ganglio series
- CMP-N-acetylneuraminate + GM3 <=> CMP + H+ + GD3 in the cytosol. CMP-N-acetylneuraminate:alpha-N-acetylneuraminyl-2,3-beta-D-galactoside alpha-2,8-N-acetylneuraminyltransferase (EC 2.4.99.8), encoded by 879301_._3_._peg_._41.

Zeatin biosynthesis
- ATP + DMAPP <=> PPi + H+ + Isopentenyl-ATP in the cytosol. 2-Isopentenyl-diphosphate:ATP delta2-isopentenyltransferase (EC 2.5.1.-, 2.5.1.112), encoded by 879301_._3_._peg_._58.
- ADP + DMAPP <=> PPi + H+ + Isopentenyl-ADP in the cytosol. 2-Isopentenyl-diphosphate:ADP delta2-isopentenyltransferase (EC 2.5.1.-, 2.5.1.112), encoded by 879301_._3_._peg_._58.

vicianin bioactivation
- Mandelonitrile + Vicianose <=> H2O + (R)-Vicianin in the cytosol. rxn02604 (EC 3.2.1.119), encoded by 879301_._3_._peg_._788.

Glycerolipid metabolism
- NAD + Glycerol <=> NADH + H+ + D-Glyceraldehyde in the cytosol. Glycerol:NAD+ oxidoreductase (EC 1.1.1.-, 1.1.1.1, 1.1.1.21), encoded by 879301_._3_._peg_._773.

Drug metabolism - other enzymes
- H2O + H+ + 5'-Deoxy-5-fluorocytidine <=> NH3 + Doxifluridine in the cytosol. 5'-deoxy-5-fluorocytidine aminohydrolase (EC 3.5.4.5), encoded by 879301_._3_._peg_._44.

C5-Branched dibasic acid metabolism
- CO2 + 2-Oxobutyrate <=> H+ + Methyloxaloacetate in the cytosol. methyloxaloacetate carboxy-lyase (2-oxobutanoate-forming) (EC 4.1.1.3), encoded by 879301_._3_._peg_._1054.

Tyrosine metabolism
- NAD + 3,4-Dihydroxyphenylethyleneglycol <=> NADH + H+ + 3,4-Dihydroxymandelaldehyde in the cytosol. 3,4-Dihydroxyphenylethyleneglycol:NAD+ oxidoreductase (EC 1.1.1.1), encoded by 879301_._3_._peg_._773.

sedoheptulose bisphosphate bypass
- ATP + Sedoheptulose7-phosphate <=> ADP + H+ + Sedoheptulose 1,7-bisphosphate in the cytosol. ATP:Sedoheptulose 7-phosphate 1-phosphotransferase (EC 2.7.1.11), encoded by 879301_._3_._peg_._968 or (879301_._3_._peg_._510 or 879301_._3_._peg_._511).

pentose phosphate pathway (oxidative branch) I
- NADP + D-glucose-6-phosphate <=> NADPH + H+ + 6-phospho-D-glucono-1-5-lactone in the cytosol. D-glucose-6-phosphate:NADP+ 1-oxidoreductase (EC 1.1.1.363, 1.1.1.49), encoded by 879301_._3_._peg_._690.

Caprolactam degradation
- H2O + epsilon-Caprolactam <=> Epsilcapramine in the cytosol. 2-Hydroxy-cyclohexan-1-one amidohydrolase (EC 3.5.2.-), encoded by 879301_._3_._peg_._953.

Fatty acid biosynthesis
- ocdca + ACP => H2O + Octadecanoyl-ACP in the cytosol. fatty-acyl-ACP hydrolase (EC 3.1.2.14), no gene assigned.
- CoA + CO2 + Acetoacetyl-ACP => Acetyl-CoA + Malonyl-acyl-carrierprotein- in the cytosol. FabH (EC 2.3.1.180), no gene assigned.

enterobacterial common antigen biosynthesis
- UDP-N-acetylglucosamine + Undecaprenylphosphate => UMP + Undecaprenyl diphospho N-acetyl-glucosamine in the cytosol. UDP-N-acetyl-D-glucosamine:undecaprenyl-phosphate N-acetyl-D-glucosamine phosphotransferase (EC 2.7.8.33), no gene assigned.

Valine, leucine and isoleucine biosynthesis
- H2O + NAD + L-Isoleucine => NADH + NH3 + H+ + 3MOP in the cytosol. L-Isoleucine:NAD+ oxidoreductase(deaminating) (EC 1.4.1.9), no gene assigned.

glycine betaine biosynthesis IV (from glycine)
- S-Adenosyl-homocysteine + H+ + Dimethylglycine => S-Adenosyl-L-methionine + Sarcosine in the cytosol. S-adenosyl-L-methionine:sarcosine N-methyltransferase (EC 2.1.1.-, 2.1.1.156, 2.1.1.157), no gene assigned.

L-leucine degradation I
- NAD + CoA + 4MOP => NADH + CO2 + Isovaleryl-CoA in the cytosol. 4-methyl-2-oxopentanoate:NAD+ oxidoreductase (CoA-mehtylpropanoylating) (EC 1.2.1.25), no gene assigned.

L-isoleucine degradation I
- NAD + CoA + 3MOP => NADH + CO2 + 2-Methylbutyryl-CoA in the cytosol. (S)-3-methyl-2-oxopentanoate:NAD+ 2-oxidoreductase (CoA-methylbutanoylating) (EC 1.2.1.-, 1.2.1.25), no gene assigned.